Cardiolipin Biosynthesis CL(i-14:0/16:0/18:0/a-25:0) (SMP0235689, PW237434)

Organism: Homo sapiens
Category: Metabolite Pathway / Metabolic

Reactions among these elements
1. Dihydroxyacetone phosphate + NADH => Glycerol 3-phosphate + NAD; enzyme: Glycerol-3-phosphate dehydrogenase [NAD(+)], cytoplasmic (GPD1)
2. Isotetradecanoyl-CoA + Glycerol 3-phosphate => Coenzyme A + LysoPA(i-14:0/0:0); enzyme: Glycerol-3-phosphate acyltransferase (GPAM)

Proteins
Glycerol-3-phosphate dehydrogenase [NAD(+)], cytoplasmic (GPD1, P21695); 1-Acyl-sn-glycerol-3-phosphate acyltransferase epsilon (AGPAT5, Q9NUQ2); Phosphatidate cytidylyltransferase 2 (CDS2, O95674); CDP-diacylglycerol--glycerol-3-phosphate 3-phosphatidyltransferase, mitochondrial (PGS1, Q32NB8); Phosphatidylglycerophosphatase and protein-tyrosine phosphatase 1 (PTPMT1, Q8WUK0); Cardiolipin synthase (CRLS1, Q9UJA2); Glycerol-3-phosphate acyltransferase

Genes in the diagram
GPAM

Metabolites
Coenzyme A; Cytidine monophosphate; Cytidine triphosphate; Dihydroxyacetone phosphate; Glycerol 3-phosphate; Hydrogen Ion; Isotetradecanoyl-CoA; LysoPA(i-14:0/0:0); NAD; NADH; PG(16:0/16:0); Phosphate; Pyrophosphate; Water

Description
Cardiolipin (CL) is an important component of the inner mitochondrial membrane where it constitutes about 20% of the total lipid composition. It is essential for the optimal function of numerous enzymes that are involved in mitochondrial energy metabolism (Wikipedia). Cardiolipin biosynthesis occurs mainly in the mitochondria, but there also exists an alternative synthesis route for CDP-diacylglycerol that takes place in the endoplasmic reticulum. This second route may supplement this pathway. All membrane-localized enzymes are coloured dark green in the image. First, dihydroxyacetone phosphate (or glycerone phosphate) from glycolysis is used by the cytosolic enzyme glycerol-3-phosphate dehydrogenase [NAD(+)] to synthesize sn-glycerol 3-phosphate. Second, the mitochondrial outer membrane enzyme glycerol-3-phosphate acyltransferase esterifies an acyl-group to the sn-1 position of sn-glycerol 3-phosphate to form 1-acyl-sn-glycerol 3-phosphate (lysophosphatidic acid or LPA). Third, the enzyme 1-acyl-sn-glycerol-3-phosphate acyltransferase converts LPA into phosphatidic acid (PA or 1,2-diacyl-sn-glycerol 3-phosphate) by esterifying an acyl-group to the sn-2 position of the glycerol backbone. PA is then transferred to the inner mitochondrial membrane to continue cardiolipin synthesis. Fourth, magnesium-dependent phosphatidate cytidylyltransferase catalyzes the conversion of PA into CDP-diacylglycerol. Fifth, CDP-diacylglycerol--glycerol-3-phosphate 3-phosphatidyltransferase synthesizes phosphatidylglycerophosphate (PGP). Sixth, phosphatidylglycerophosphatase and protein-tyrosine phosphatase dephosphorylates PGP to form phosphatidylglycerol (PG). Last, cardiolipin synthase catalyzes the synthesis of cardiolipin by transferring a phosphatidyl group from a second CDP-diacylglycerol to PG. It requires a divalent metal cation cofactor.

References
PMID 16678169, PMID 21173190, PMID 22409430, PMID 18238778, PMID 24549054, PMID 7772607, PMID 14702039, PMID 17974005